Folate metabolism in Bartonella quintana Toulouse
Subsystem of AGORA2 Bartonella quintana Toulouse, a genome-scale metabolic model of Bartonella quintana Toulouse, version 2.01. It holds 15 reactions and 11 genes.

- meso-2,6-Diaminoheptanedioate + Water + Nicotinamide adenine dinucleotide phosphate <=> proton + L-2-Amino-6-oxopimelate + Nicotinamide adenine dinucleotide phosphate - reduced + Ammonium in the cytosol. Meso-diaminopimelate D-dehydrogenase (EC 1.4.1.16), encoded by 283165.4.1428.peg. MetaNetX MNXR93769.
- ATP + Dihydropteroate + L-glutamate => ADP + 7,8-Dihydrofolate + proton + hydrogenphosphate in the cytosol. dihydrofolate synthase (EC 6.3.2.12), encoded by 283165.4.38_11_19.peg. MetaNetX MNXR32670.
- 7,8-Dihydrofolate + Nicotinamide adenine dinucleotide phosphate <=> Folate + Nicotinamide adenine dinucleotide phosphate - reduced in the cytosol. dihydrofolate reductase (EC 1.5.1.3), encoded by 283165.6.peg.1020. MetaNetX MNXR2269.
- 7,8-Dihydrofolate + proton + Nicotinamide adenine dinucleotide phosphate - reduced <=> Nicotinamide adenine dinucleotide phosphate + 5,6,7,8-Tetrahydrofolate in the cytosol. Dihydrofolate Reductase (EC 1.5.1.3), encoded by 283165.4.939_12.peg. Rhea 15012; KEGG R00939; MetaNetX MNXR97401.
- ATP + L-glutamate + 5,6,7,8-Tetrahydrofolate => ADP + proton + hydrogenphosphate + Tetrahydrofolyl-[Glu](2) in the cytosol. TetrahydrofolateL-glutamate gamma-ligase (ADP-forming) (EC 6.3.2.17), encoded by 283165.4.38_11_19.peg. MetaNetX MNXR82872.
- ATP + Formate + 5,6,7,8-Tetrahydrofolate => 10-Formyltetrahydrofolate + ADP + hydrogenphosphate in the cytosol. Formate-Tetrahydrofolate Ligase (EC 6.3.2.17), encoded by 283165.6.peg.158 or 283165.6.peg.159. MetaNetX MNXR2319.
- 10-Formyltetrahydrofolate + ATP + 4 L-glutamate => 10-formyltetrahydrofolate-[Glu](5) + ADP + 3 Water + proton + hydrogenphosphate in the cytosol. Folylpolyglutamate Synthetase (10Fthf) (EC 6.3.2.17), encoded by 283165.6.peg.40 and 283165.6.peg.40. MetaNetX MNXR81305.
- Water + 5,10-Methenyltetrahydrofolate <=> 10-Formyltetrahydrofolate + proton in the cytosol. Methenyltetrahydrofolate Cyclohydrolase (EC 3.5.4.9), encoded by (283165.6.peg.373 and 283165.6.peg.373) or (283165.6.peg.158 or 283165.6.peg.159). Rhea 23703; KEGG R01655; MetaNetX MNXR101748.
- 5-formyltetrahydrofolate(2-) + ATP => ADP + 5,10-Methenyltetrahydrofolate + hydrogenphosphate in the cytosol. 5-Formethyltetrahydrofolate Cyclo-Ligase (EC 6.3.3.2), encoded by 283165.6.peg.1365 or 283165.6.peg.1363. Rhea 10491; KEGG R02301; MetaNetX MNXR99668.
- 5,10-Methylenetetrahydrofolate + Nicotinamide adenine dinucleotide phosphate <=> 5,10-Methenyltetrahydrofolate + Nicotinamide adenine dinucleotide phosphate - reduced in the cytosol. Methylenetetrahydrofolate Dehydrogenase (NADP) (EC 1.5.1.5), encoded by 283165.6.peg.373 and 283165.6.peg.373. Rhea 22815; KEGG R01220; MetaNetX MNXR101749.
- 5-Methyltetrahydrofolate + Nicotinamide adenine dinucleotide phosphate <=> 2 proton + 5,10-Methylenetetrahydrofolate + Nicotinamide adenine dinucleotide phosphate - reduced in the cytosol. methylenetetrahydrofolate reductase NADPH2 (EC 1.5.1.20), no gene assigned. MetaNetX MNXR3645.
- GTP + Water => Formamidopyrimidine nucleoside triphosphate in the cytosol. GTP 7, 8-8, 9-Dihydrolase (EC 3.5.4.16), encoded by 283165.6.peg.685. MetaNetX MNXR2834.
- Formamidopyrimidine nucleoside triphosphate + Water => 2,5-Diaminopyrimidine nucleoside triphosphate + Formate + proton in the cytosol. Formamidopyrimidine Nucleoside Triphosphate 7, 8-8, 9-Dihydrolase (EC 3.5.4.16), encoded by 283165.6.peg.685. MetaNetX MNXR85297.
- 2,5-Diaminopyrimidine nucleoside triphosphate => 2,5-Diamino-6-(5-triphosphoryl-3,4-trihydroxy-2-oxopentyl)- amino-4-oxopyrimidine in the cytosol. GTP 7, 8-8, 9-Dihydrolase (EC 3.5.4.16), encoded by 283165.6.peg.685. MetaNetX MNXR74388.
- 7,8-dihydroneopterin 3-triphosphate(4-) + Water => 2,5-Diamino-6-(5-triphosphoryl-3,4-trihydroxy-2-oxopentyl)- amino-4-oxopyrimidine in the cytosol. 2-Amino-4-Hydroxy-6- (Erythro-1, 2, 3-Trihydroxypropyl) Dihydropteridine Triphosphate 7, 8-8, 9-Dihydrolase (EC 3.5.4.16), encoded by 283165.6.peg.685. MetaNetX MNXR74304.